One subsystem of Helicobacter pylori 26695 SEED model (ModelSEED/ProjectNotebooks), a genome-scale metabolic model of Helicobacter pylori 26695: 5 reactions and 4 genes.
The model file names no subsystems; reactions are grouped by the subsystem or pathway that their identifiers have in BiGG, VMH, KEGG or MetaCyc, so a group may be only a fragment of its pathway.

1. Biotin:CoA ligase (AMP-forming), EC 6.2.1.11
   ATP + H+ + BIOT => PPi + Biotinyl-5-AMP  (cytosol)
   Genes: peg.1127

2. 6-Carboxyhyxanoate:CoA ligase (AMP-forming), EC 6.2.1.14
   ATP + CoA + H+ + Pimelate => PPi + AMP + Pimeloyl-CoA  (cytosol)
   Genes: unknown gene

3. 6-Carboxyhexanoyl-CoA:L-alanine C-carboxyhexanoyltransferase, EC 2.3.1.47
   L-Alanine + H+ + Pimeloyl-CoA <=> CoA + CO2 + 8-Amino-7-oxononanoate  (cytosol)
   Genes: peg.591

4. S-Adenosyl-L-methionine:8-amino-7-oxononanoate aminotransferase, EC 2.6.1.62
   S-Adenosyl-L-methionine + 8-Amino-7-oxononanoate <=> 7-8-Diaminononanoate + S-Adenosyl-4-methylthio-2-oxobutanoate  (cytosol)
   Genes: peg.964

5. 7,8-Diaminononanoate:carbon-dioxide cyclo-ligase, EC 6.3.3.3
   ATP + CO2 + 7-8-Diaminononanoate <=> ADP + Phosphate + 3 H+ + Dethiobiotin  (cytosol)
   Genes: peg.29

Genes: peg.29, peg.591, peg.964, peg.1127

Subsystem: Biotin metabolism